2702.468 (emmamglass/bacterialvaginosis_interactions), a genome-scale metabolic model of Gardnerella vaginalis: subsystems with one or two reactions
The model file names no subsystems; reactions are grouped by the subsystem or pathway that their identifiers have in BiGG, VMH, KEGG or MetaCyc, so a group may be only a fragment of its pathway.
The model names genes by KEGG entries, such as gvg:HMPREF0421_20065. These are probably homologs, not this organism's own genes.

Aminoacyl-tRNA biosynthesis
1. Glu-Trna(Gln):L-Glutamine Amido-Ligase(Adp-Forming), EC 6.3.5.7
   Glu-tRNA(Gln) + H2O + ATP + L-Glutamine ⇌ Gln-tRNA(Gln) + ADP + Phosphate + L-Glutamate + H+  (cytosol)
   Genes: gvg:HMPREF0421_20065 or gvg:HMPREF0421_20064 or nac:AQV86_03005 or ert:EUR_22340 or gvg:HMPREF0421_20063
2. Asp-tRNA(Asn):L-glutamine amido-ligase (ADP-forming), EC 6.3.5.6
   Asn-tRNA(Asn) + ADP + Phosphate + L-Glutamate + 2 H+ ⇌ Asp-tRNA(Asn) + H2O + ATP + L-Glutamine  (cytosol)
   Genes: gvg:HMPREF0421_20065 or gvg:HMPREF0421_20064 or nac:AQV86_03005 or ert:EUR_22340 or gvg:HMPREF0421_20063

molybdenum cofactor biosynthesis
1. ATP:molybdopterin adenylyltransferase, EC 2.7.7.75
   Molybdopterin + ATP ⇌ 5'-O-{[({[(5aR,8R,9aR)-2-amino-4-oxo-6-sulfanyl-7-sulfido-3,5,5a,8,9a,10-hexahydro-4H-pyrano[3,2-g]pteridin-8-yl]methoxy}phosphinato)oxy]phosphinato}adenosine + PPi  (cytosol)
   Genes: bbay:A4V04_07180
2. Adenylyl-Molybdopterin:Molybdate Molybdate Transferase (Amp-Forming), EC 2.10.1.1
   Molybdate + 5'-O-{[({[(5aR,8R,9aR)-2-amino-4-oxo-6-sulfanyl-7-sulfido-3,5,5a,8,9a,10-hexahydro-4H-pyrano[3,2-g]pteridin-8-yl]methoxy}phosphinato)oxy]phosphinato}adenosine + H+ ⇌ Mo-molybdopterin + AMP + H2O  (cytosol)
   Genes: iva:Isova_2221 or aai:AARI_04680 or lxl:KDY119_02433

glycerol degradation V
1. Phosphoenolpyruvate:glycerone phosphotransferase, EC 2.7.1.121
   Phosphoenolpyruvate + Glycerone → Pyruvate + Glycerone-phosphate  (cytosol)
   Genes: aey:CDG81_05300

Ubiquinone and other terpenoid-quinone biosynthesis
1. Tyrosine Transaminase, EC 2.6.1.1, 2.6.1.5, 2.6.1.57
   L-Tyrosine + 2-Oxoglutarate ⇌ p-hydroxyphenylpyruvate + L-Glutamate  (cytosol)
   Genes: gva:HMPREF0424_0235 or gva:HMPREF0424_1220
2. rxn04673, EC 2.5.1.-
   1-4-Dihydroxy-2-naphthoate + Phytyl diphosphate → Demethylphylloquinone + CO2 + PPi + 2 H+  (cytosol)
   Genes: gva:HMPREF0424_0615

Histidine metabolism
1. 5-Amino-2-oxopentanoate:2-oxoglutarate aminotransferase, EC 2.6.1.9
   imidazole acetol-phosphate + L-Glutamate ⇌ L-histidinol-phosphate + 2-Oxoglutarate  (cytosol)
   Genes: gva:HMPREF0424_0235

Benzoate degradation
1. 4-Carboxymethylbut-3-en-4-olide enol-lactonohydrolase, EC 3.1.1.24
   3-oxoadipate-enol-lactone + H2O ⇌ 3-Oxoadipate + H+  (cytosol)
   Genes: gph:GEMMAAP_15315

Styrene degradation
1. Acrylamidase, EC 3.5.1.4
   Acrylamide + H2O → Acrylate + NH3  (cytosol)
   Genes: lagg:B0E33_10030 or vei:Veis_0353

Tryptophan metabolism
1. Indole Acetamide Hydrolase, EC 3.5.1.4
   Indole-3-acetamide + H2O → Indoleacetate + NH3  (cytosol)
   Genes: lagg:B0E33_10030 or vei:Veis_0353
2. Acetyl-CoA:aralkylamine N-acetyltransferase, EC 2.3.1.87
   Serotonin + Acetyl-CoA → N-Acetylserotonin + CoA + H+  (cytosol)
   Genes: sff:FOB90_08355

Nitrogen metabolism
1. ATP:carbamate phosphotransferase, EC 2.7.2.2
   Carbamate + ATP ⇌ ADP + Carbamoylphosphate  (cytosol)
   Genes: gva:HMPREF0424_0917 or gva:HMPREF0424_0918 or haxi:HAALTHF_04080n

Steroid hormone biosynthesis
1. Estrone 3-sulfate sulfohydrolase, EC 3.1.6.1, 3.1.6.2
   Estrone 3-sulfate + H2O → Estrone + Sulfate + H+  (cytosol)
   Genes: vir:X953_15095

Limonene and pinene degradation
1. 4-isopropenyl-7-methyloxepan-2-one lactonohydrolase, EC 3.1.1.83
   (4S,7R)-4-Isopropenyl-7-methyl-2-oxo-oxepanone + H2O → (3S)-6-Hydroxy-3-isopropenyl-heptanoate + H+  (cytosol)
   Genes: lmoi:VV02_08280

Caprolactam degradation
1. epsilon-Caprolactone lactonohydrolase, EC 3.1.1.-, 3.1.1.17
   2-Oxepanone + H2O → 6-Hydroxyhexanoate + H+  (cytosol)
   Genes: lmoi:VV02_08280

lactose degradation II
1. 3-Ketolactose Hydrolase, EC 3.2.1.23
   3-Ketolactose + H2O ⇌ 3-Keto-beta-D-galactose + beta-D-Glucose  (cytosol)
   Genes: bbf:BBB_0459 or nao:Y958_30200

Fatty Acid Degradation
1. Acetyl-Coa C-Acyltransferase, Putative / 3-Ketoacyl-Coa Thiolase, Putative, EC 2.3.1.9
   2 Acetyl-CoA ⇌ Acetoacetyl-CoA + CoA  (cytosol)
   Genes: gva:HMPREF0424_0362
2. primary_alcohol:NAD+ oxidoreductase, EC 1.1.1.1, 1.1.1.71
   1-Alcohol + NAD ⇌ NADH + H+ + RCHO  (cytosol)
   Genes: gva:HMPREF0424_0254

Fatty acid elongation
1. Acetyl-Coa C-Acyltransferase, Putative / 3-Ketoacyl-Coa Thiolase, Putative, EC 2.3.1.16, 2.3.1.9
   Butyryl-CoA + Acetyl-CoA ⇌ 3-Oxohexanoyl-CoA + CoA  (cytosol)
   Genes: gva:HMPREF0424_0362

Pentose and glucuronate interconversions
1. GALU, EC 2.7.7.9
   UTP + Glucose-1-phosphate ⇌ PPi + UDP-glucose  (cytosol)
   Genes: gva:HMPREF0424_0790
2. 2-Dehydro-3-Deoxy-D-Pentonate Glycolaldehyde-Lyase (Pyruvate-Forming), EC 4.1.2.28
   2-Dehydro-3-deoxy-D-xylonate ⇌ Pyruvate + Glycolaldehyde  (cytosol)
   Genes: est:DN752_12410

Inositol phosphate metabolism
1. 1D-myo-Inositol 1-phosphate phosphohydrolase, EC 3.1.3.25
   Inositol 1-phosphate + H2O → L-Inositol + Phosphate  (cytosol)
   Genes: gva:HMPREF0424_0896
2. 1D-myo-Inositol 4-phosphate phosphohydrolase, EC 3.1.3.25
   Inositol 4-phosphate + H2O → Phosphate + L-Inositol  (cytosol)
   Genes: gva:HMPREF0424_0896

Butirosin and neomycin biosynthesis
1. FMN reductase, EC 1.5.1.-, 1.5.1.29, 1.5.1.38
   FMN + NADPH + H+ ⇌ FMNH2 + NADP  (cytosol)
   Genes: gvh:HMPREF9231_0112

enterobacterial common antigen biosynthesis
1. Udp-N-Acetyl-D-Glucosamine:Undecaprenyl-Phosphate N-Acetyl-D-Glucosamine Phosphotransferase, EC 2.7.8.33
   UDP-N-acetylglucosamine + Undecaprenylphosphate ⇌ Undecaprenyl diphospho N-acetyl-glucosamine + UMP  (cytosol)
   Genes: gva:HMPREF0424_1083

superpathway of seleno-compound metabolism
1. O3-Acetyl-L-serine acetate-lyase (adding hydrogen sulfide), EC 2.5.1.47
   O-Acetyl-L-serine + Selenide ⇌ Selenocysteine + Acetate  (cytosol)
   Genes: pfla:Pflav_073950 or gvg:HMPREF0421_21031

Ascorbate and aldarate metabolism
1. rxn07486, EC 2.7.1.69
   L-Ascorbate + Protein N-pros-phosphohistidine ⇌ L-Ascorbate 6-phosphate + Protein histidine  (cytosol)
   Genes: gva:HMPREF0424_1266 or gva:HMPREF0424_1264 or gva:HMPREF0424_1267

Biotin metabolism
1. Biotin:CoA ligase (AMP-forming), EC 6.2.1.11, 6.3.4.10, 6.3.4.11
   BIOT + ATP → Biotinyl-5-AMP + PPi  (cytosol)
   Genes: wci:WS105_0555 or gva:HMPREF0424_1201
2. Biotinyl-5'-AMP:apo-[carboxylase] ligase (AMP-forming), EC 6.3.4.10, 6.3.4.11, 6.3.4.15
   Apo-[carboxylase] + Biotinyl-5-AMP ⇌ AMP + 2 H+ + Holo-[carboxylase]  (cytosol)
   Genes: wci:WS105_0555 or gva:HMPREF0424_1201

D-Alanine metabolism
1. ALAR, EC 5.1.1.1
   L-Alanine ⇌ D-Alanine  (cytosol)
   Genes: gva:HMPREF0424_1052 or coa:DR71_1499 or rrs:RoseRS_2559
2. ALAALAr, EC 6.3.2.4
   ATP + 2 D-Alanine → ADP + Phosphate + H+ + Ala-Ala  (cytosol)
   Genes: gva:HMPREF0424_1233

Glycosphingolipid biosynthesis - ganglio series
1. N-Acetyl-D-galactosaminyl-(N-acetylneuraminyl)-D-galactosyl-D- glucosylceramide N-acetylhexosaminohydrolase, EC 3.2.1.52
   GM2 + H2O ⇌ N-Acetyl-beta-D-galactosamine + GM3  (cytosol)
   Genes: bbf:BBB_1512 or vig:BKP57_05100

Sulfur metabolism
1. alkanesulfonate, reduced-FMN:oxygen oxidoreductase, EC 1.14.14.5
   Alkanesulfonate + O2 + FMNH2 ⇌ RCHO + H2O + FMN + Sulfite  (cytosol)
   Genes: pam:PANA_1376

Biosynthesis of ansamycins
1. 1-deoxy-1-imino-D-erythrose 4-phosphate synthase, EC 2.2.1.1
   Aminofructose 6-phosphate + ribose-5-phosphate ⇌ Iminoerythrose 4-phosphate + Sedoheptulose7-phosphate  (cytosol)
   Genes: apv:Apar_0129 or gva:HMPREF0424_0902

Chlorocyclohexane and chlorobenzene degradation
1. Chloroacetic acid halidohydrolase, EC 3.8.1.2, 3.8.1.3
   Chloroacetic acid + H2O ⇌ Cl- + H+ + Glycolate  (cytosol)
   Genes: gva:HMPREF0424_0848

Chloroalkane and chloroalkene degradation
1. cis-3-Chloro-2-propene-1-ol:NAD+ oxidoreductase, EC 1.1.1.1
   cis-3-Chloro-2-propene-1-ol + NAD ⇌ cis-3-Chloroallyl aldehyde + NADH + H+  (cytosol)
   Genes: gva:HMPREF0424_0254
2. rxn04782, EC 4.1.1.-
   3-Oxopropanoate + H+ ⇌ CO2 + Acetaldehyde  (cytosol)

Naphthalene degradation
1. Alcohol:Nad+ Oxidoreductase, EC 1.1.1.1
   (2-Naphthyl)methanol + NAD ⇌ 2-Naphthaldehyde + NADH + H+  (cytosol)
   Genes: gva:HMPREF0424_0254
2. 1-Hydroxymethylnaphthalene:Nad+ Oxidoreductase, EC 1.1.1.1
   1-Naphthalenemethanol + NAD ⇌ 1-Naphthaldehyde + NADH + H+  (cytosol)
   Genes: gva:HMPREF0424_0254

Butanoate metabolism
1. butanal dehydrogenase, EC 1.2.1.10, 1.2.1.57, 1.2.1.87
   Butanal + NAD + CoA ⇌ NADH + H+ + Butyryl-CoA  (cytosol)
   Genes: gva:HMPREF0424_0254
2. 4-Hydroxybutanoate:NAD+ oxidoreductase, EC 1.1.1.61, 1.2.1.16
   4-Oxobutanoate + NADH + H+ ⇌ 4-Hydroxybutanoate + NAD  (cytosol)
   Genes: gva:HMPREF0424_0561

Synthesis and degradation of ketone bodies
1. Hydroxymethylglutaryl Coa Synthase, Mitochondrial, EC 2.3.3.10, 4.1.3.5
   H2O + Acetyl-CoA + Acetoacetyl-CoA → CoA + H+ + HMG-CoA  (cytosol)
   Genes: gva:HMPREF0424_0359

cyanate degradation
1. Carbonic acid hydro-lyase, EC 4.2.1.1
   H+ + H2CO3 ⇌ H2O + CO2  (cytosol)
   Genes: gvh:HMPREF9231_0030

Cyanoamino acid metabolism
1. (R)-Prunasin beta-D-glucohydrolase, EC 3.2.1.118
   H2O + (R)-Prunasin ⇌ Mandelonitrile + ALPHA-D-GLUCOSE  (cytosol)
   Genes: noa:BKM31_32915
2. amygdalin beta-glucosidase, EC 3.2.1.117
   (R)-Prunasin + ALPHA-D-GLUCOSE ⇌ (R)-Amygdalin + H2O  (cytosol)
   Genes: noa:BKM31_32915

Phenylpropanoid biosynthesis
1. Beta-D-Glucosyl-2-Coumarinate Glucohydrolase, EC 3.2.1.21
   beta-D-Glucosyl-2-coumarinate + H2O ⇌ 2-Coumarinate + beta-D-Glucose  (cytosol)
   Genes: noa:BKM31_32915

assimilatory sulfate reduction II
1. SULFITE-REDUCTASE-FERREDOXIN-RXN, EC 1.8.7.1
   6 Oxidized-ferredoxins + 3 H2O + H2S ⇌ 6 Reduced-ferredoxins + 6 H+ + Sulfite  (cytosol)

indole-3-acetate degradation
1. Anthranilate Hydroxylase, EC 1.14.12.1
   NADH-P-OR-NOP + O2 + 3 H+ + Anthranilate ⇌ Catechol + NAD(P)+ + CO2 + NH3  (cytosol)

L-methionine biosynthesis IV (archaea)
1. rxn41427_c, EC 2.8.1.m
   3 H+ + H2S + L-Aspartate4-semialdehyde + 2 Reduced-ferredoxins ⇌ H2O + Homocysteine + 2 Oxidized-ferredoxins  (cytosol)

superpathway of ergosterol biosynthesis I
1. squalene synthase, EC 2.5.1.21
   2 Farnesyldiphosphate + NADH-P-OR-NOP ⇌ 2 PPi + H+ + Supraene + NAD(P)+  (cytosol)

Carotenoid biosynthesis
1. 4,4'-Diapophytoene:Fad Oxidoreductase, EC 1.3.8.o
   3 FADH2 + 4,4'-Diaponeurosporene → Dehydrosqualene + 3 FAD  (cytosol)
2. 4,4'-Diapophytoene:Fad Oxidoreductase, EC 1.3.8.2
   Dehydrosqualene → 4,4'-Diaponeurosporene + 6 H+  (cytosol)

cellulose degradation I (cellulosome)
1. rxn46555_c
   3 H2O + Cellotetraose ⇌ 4 D-Glucose  (cytosol)

hypotaurine degradation
1. rxn42436_c, EC 2.6.1.77
   Pyruvate + Hypotaurine ⇌ 2-sulfinoacetaldehyde + L-Alanine  (cytosol)
2. rxn44232_c
   H2O + 2-sulfinoacetaldehyde ⇌ Acetaldehyde + Sulfite  (cytosol)

fructoselysine and psicoselysine degradation
1. rxn11510, EC 2.7.1.-, 2.7.1.218
   fructoselysine + ATP ⇌ Fructoselysine 6-phosphate + ADP + H+  (cytosol)

pyoverdine I biosynthesis
1. RXN-11126
   2 N5-formyl-N5-hydroxy-L-ornithine + L-2,4-Diaminobutyrate + L-Glutamate + L-Lysine + L-Arginine + 2 L-Serine + L-Tyrosine + 2 L-Threonine ⇌ ferribactin + 12 H2O  (cytosol)
2. rxn42091_c
   11 ATP + L-Glutamate + L-Lysine + L-Arginine + 2 L-Serine + L-Tyrosine + 2 L-Threonine + L-2,4-Diaminobutyrate + 2 N5-formyl-N5-hydroxy-L-ornithine ⇌ H2O + 11 PPi + 11 AMP + 22 H+ + ferribactin  (cytosol)

archaetidylserine and archaetidylethanolamine biosynthesis
1. rxn46348_c, EC 1.3.1.101
   (2S)-2,3-bis{[(3R,7R,11R)-3,7,11,15-tetramethylhexadecyl]oxy}propyl phosphate + 8 NAD(P)+ ⇌ 2,3-Bis-O-(geranylgeranyl)glycerol 1-phosphate + 8 H+ + 8 NADH-P-OR-NOP  (cytosol)
2. rxn45744_c
   16 Oxidized-ferredoxins + (2S)-2,3-bis{[(3R,7R,11R)-3,7,11,15-tetramethylhexadecyl]oxy}propyl phosphate ⇌ 16 H+ + 2,3-Bis-O-(geranylgeranyl)glycerol 1-phosphate + 16 Reduced-ferredoxins  (cytosol)

beta-Alanine metabolism
1. L-Alanine:3-oxopropanoate aminotransferase, EC 2.6.1.18
   L-Alanine + 3-Oxopropanoate ⇌ Pyruvate + beta-Alanine  (cytosol)

phosphopantothenate biosynthesis III (archaebacteria)
1. rxn46480_c, EC 2.1.2.11
   H2O + 3-Methyl-2-oxobutanoate + 5,10-Methylenetetrahydromethanopterin ⇌ 2-Dehydropantoate + H4MPT  (cytosol)

poly(ribitol phosphate) wall teichoic acid biosynthesis I (B. subtilis)
1. Udp-N-Acetyl-D-Mannosamine:N-Acetyl-Beta-D-Glucosaminyldiphosphoundecaprenol Beta-1,4-N-Acetylmannosaminyltransferase, EC 2.4.1.187
   Undecaprenyl diphospho N-acetyl-glucosamine + UDP-N-acetyl-D-mannosamine ⇌ N-Acetyl-beta-D-mannosaminyl-1,4-N-acetyl-D- glucosaminyldiphosphoundecaprenol + UDP  (cytosol)

superpathway of phospholipid biosynthesis I (bacteria)
1. Acyl-Coa:Sn-Glycerol-3-Phosphate 1-O-Acyltransferase, EC 2.3.1.15
   Glycerol-3-phosphate + strcoa ⇌ CoA + 1-octadecanoyl-sn-glycerol 3-phosphate  (cytosol)

iron reduction and absorption
1. RXN-9458.ce
   2 Fe2+ [extracellular] ⇌ 2 Fe2+ [cytosol]

nitrogen fixation I (ferredoxin)
1. NITROGENASE-RXN, EC 1.18.6.1
   16 H2O + 16 ATP + N2 + 8 Reduced-ferredoxins ⇌ 16 ADP + 16 Phosphate + 2 NH3 + 6 H+ + H2 + 8 Oxidized-ferredoxins  (cytosol)

hydrogen production I
1. bifurcating [FeFe] hydrogenase, EC 1.12.1.4
   NAD + 2 H2 + 2 Oxidized-ferredoxins ⇌ NADH + 3 H+ + 2 Reduced-ferredoxins  (cytosol)

nitrogen fixation II (flavodoxin)
1. Reduced Flavodoxin:Dinitrogen Oxidoreductase (Atp-Hydrolysing), EC 1.19.6.1
   6 Reduced-flavodoxins + H2O + ATP + 7 H+ + N2 ⇌ 6 Oxidized-flavodoxins + ADP + Phosphate + 2 NH3  (cytosol)

nitrite-dependent anaerobic methane oxidation
1. R09996
   2 NO ⇌ O2 + N2  (cytosol)